One subsystem of GeneralModelUpdatedV2 (HelikarLab/COMO), a genome-scale metabolic model of Homo sapiens: 2652 reactions and 291 genes (part 1 of 20).

- 24R,25-Dihyoxyvitamin D2 [cytosol] => 24R,25-Dihyoxyvitamin D2 [extracellular space]. 24, 25-Dihydroxyvitamin D2 Transport from Cytoplasm, no gene assigned.
- (24R)-24,25-Dihydroxycalciol [cytosol] => (24R)-24,25-Dihydroxycalciol [extracellular space]. 24, 25-Dihydroxyvitamin D3 Transport from Cytoplasm, no gene assigned.
- 2-Hydroxy-4-Nitrophenolate [extracellular space] <=> 2-Hydroxy-4-Nitrophenolate [cytosol]. Transport of Xenobiotic, no gene assigned. unknown mechanism, related cyp P450 metabolism reactions NJ. Steriods transported by free diffusion
- 25-Hydroxyvitamin D2 [cytosol] => 25-Hydroxyvitamin D2 [extracellular space]. 25-Hydroxyvitamin D2 Transport from Cytoplasm, no gene assigned. is found in blood --> subsequently has to be transported but how? based on Vitamins, G.F.M. Ball,2004, Blackwell publishing, 1st ed (book) pg.193 IT
- Calcidiol [cytosol] => Calcidiol [extracellular space]. 25-Hydroxyvitamin D3 Transport from Cytoplasm, no gene assigned. PMID 12045394. is found in blood --> subsequently has to be transported but how? based on Vitamins, G.F.M. Ball,2004, Blackwell publishing, 1st ed (book) pg.193 IT. Biochemical
- 2-Methylcitrate [cytosol] <=> 2-Methylcitrate [extracellular space]. 2-Methylcitrate Transport via Diffusion, no gene assigned. PMID 426765.
- 3,4-Dihydroxyphenylethyleneglycol [cytosol] <=> 3,4-Dihydroxyphenylethyleneglycol [extracellular space]. 3, 4-Dihydroxyphenylethyleneglycol Transport (Diffusion), no gene assigned. PMID 7473774.
- L-Dopa [extracellular space] <=> L-Dopa [cytosol]. 3, 4-Dihydroxy-L-Phenylalanine Transport, encoded by SLC16A10. PMID 11827462.
- 3-Methylimidazoleacetic Acid [cytosol] <=> 3-Methylimidazoleacetic Acid [extracellular space]. 3Mlda Extracellular Transport via Diffusion, no gene assigned. PMID 11411609.
- 4-Hydroxy Debrisoquine [extracellular space] <=> 4-Hydroxy Debrisoquine [cytosol]. Transport of Xenobiotic, no gene assigned. unknown mechanism, related cyp P450 metabolism reactions NJ
- 4-Methylpentanal [cytosol] <=> 4-Methylpentanal [extracellular space]. 4-Methylpentanal Transport, no gene assigned. PMID 8428987.
- 4-Hydroxy Tolbutamide [extracellular space] <=> 4-Hydroxy Tolbutamide [cytosol]. Transport of Xenobiotic, no gene assigned. unknown mechanism, related cyp P450 metabolism reactions NJ
- 4-Nitrophenyl Sulfate [extracellular space] <=> 4-Nitrophenyl Sulfate [cytosol]. Transport of Xenobiotic, no gene assigned. PMID 9344226. unknown mechanism, related cyp P450 metabolism reactions NJ. Biochemical, Rat
- 4-Nitrophenolate [extracellular space] <=> 4-Nitrophenolate [cytosol]. Transport of Xenobiotic, no gene assigned. PMID 8385949, 9219629. unknown mechanism, related cyp P450 metabolism reactions NJ. Physiological, Rat
- H2O [cytosol] + ATP [cytosol] + 4-Pyridoxate [cytosol] => H+ [cytosol] + ADP [cytosol] + Orthophosphate [cytosol] + 4-Pyridoxate [extracellular space]. 4-Pyridoxal Secretion, no gene assigned. PMID 6380540. IT Reaction correct??? (active transport)
- H2O [cytosol] + ATP [cytosol] + 5Alpha-Dihydrotestosterone Glucuronide [cytosol] => H+ [cytosol] + ADP [cytosol] + Orthophosphate [cytosol] + 5Alpha-Dihydrotestosterone Glucuronide [extracellular space]. Glucuronidated Compound Transport, encoded by ABCC1. presumed MDR transporter NJ. Physiological
- 5Alpha-Dihydrotestosterone Sulfate [cytosol] <=> 5Alpha-Dihydrotestosterone Sulfate [extracellular space]. Sulfonated Testosterone Transport, no gene assigned. unknown mechanism - presumed excretion of sulfonated testosterone NJ
- 17Beta-Hydroxy-5Alpha-Androstan-3-One [extracellular space] <=> 17Beta-Hydroxy-5Alpha-Androstan-3-One [cytosol]. 5 Alpha Dihydrotesterone Transport, no gene assigned. PMID 12770731. specific mechanism not known, proton dependence for trans-mit transport has been suggested, however directionality and stoichiometry has not yet been elucidated. see PMID: 12770731 and others NJ
- H2O [cytosol] + 5-Formyltetrahydrofolate [extracellular space] <=> H2O [extracellular space] + 5-Formyltetrahydrofolate [cytosol]. 5-Formyltetrahydrofolate Transport via Anion Exchange, encoded by SLC19A1. PMID 11375437, 14770311.
- 5-Hydroxy Omeprazole [extracellular space] <=> 5-Hydroxy Omeprazole [cytosol]. Transport of Xenobiotic, no gene assigned. unknown mechanism, related cyp P450 metabolism reactions NJ
- H2O [cytosol] + ATP [cytosol] + 5-Hydroxy-L-Tryptophan [cytosol] => H+ [cytosol] + ADP [cytosol] + Orthophosphate [cytosol] + 5-Hydroxy-L-Tryptophan [extracellular space]. 5-Hydroxy-L-Tryptophan Secretion via Secretory Vesicle (ATP Driven) (EC 1.13.11.52), encoded by SLC18A1 or SLC18A2. PMID 12827358, 15383652. SAB This reaction represents the ATP driven secretion of 5htrp from the cell.  It leaves out the vesicle because that is not a compartment.  ATP:H ratio is assumed as 1:3 for vacuolar ATPase and substrate:h ratio is 1:2.  This gives a 3:2 ratio for substrate:ATP
- 5-Methyltetrahydrofolate [extracellular space] <=> 5-Methyltetrahydrofolate [cytosol]. 5-Methyltetrahydrofolate Transport via Receptor Binding And Protolysis, encoded by FOLR1 or FOLR3. PMID 15094208.
- H2O [cytosol] + 5-Methyltetrahydrofolate [extracellular space] <=> H2O [extracellular space] + 5-Methyltetrahydrofolate [cytosol]. 5-Methyltetrahydrofolate Transport via Anion Exchange, encoded by SLC19A1. PMID 11375437, 14770311.
- 5-Methyltetrahydrofolate [extracellular space] + Hydroxide Ion [cytosol] <=> 5-Methyltetrahydrofolate [cytosol] + Hydroxide Ion [extracellular space]. 5-Methyltetrahydrofolate Transport via Anion Antiport, no gene assigned.
- Folate [extracellular space] + Hydroxide Ion [cytosol] <=> Folate [cytosol] + Hydroxide Ion [extracellular space]. Folate Transport via Anion Antiport, no gene assigned.
- H2O [cytosol] + Folate [extracellular space] <=> H2O [extracellular space] + Folate [cytosol]. Folate Transport via Anion Antiport, encoded by SLC19A1. PMID 11375437, 14770311.
- H2O [cytosol] + ATP [cytosol] + Folate [cytosol] => H+ [cytosol] + ADP [cytosol] + Orthophosphate [cytosol] + Folate [extracellular space]. Folate Transport by ABCa11, encoded by ABCC11 or ABCC1 or ABCC2 or ABCB4 or ABCC4 or ABCC5 or ABCG2.
- H+ [extracellular space] + Folate [extracellular space] => H+ [cytosol] + Folate [cytosol]. Transport of Folate, encoded by SLC46A1. PMID 19762432. carrier protein mediated. H+ symport. Mutations in this gene is associated with hereditary folate mal-absorption syndrome (IEM) (PMID: 19762432) .
- 2-Oxoglutarate [cytosol] + Sodium [extracellular space] + Folate [extracellular space] <=> Sodium [cytosol] + 2-Oxoglutarate [extracellular space] + Folate [cytosol]. Folate Transport by Oat1, encoded by SLC22A6.
- 3 Sodium [extracellular space] + 2-Oxoglutarate [extracellular space] <=> 2-Oxoglutarate [cytosol] + 3 Sodium [cytosol]. Akg Transport via Sodium Symport, encoded by SLC13A3. PMID 10099705, 10794676.
- 2-Oxoglutarate [cytosol] + Pyruvate [extracellular space] <=> Pyruvate [cytosol] + 2-Oxoglutarate [extracellular space]. Major Facilitator (Mfs) Tcdb:2.A.1.13.1, encoded by SLC16A1. PMID 12739169.
- Sodium [extracellular space] + 2-Oxoglutarate [extracellular space] => 2-Oxoglutarate [cytosol] + Sodium [cytosol]. Tcdb:2.A.29.2.4 Tcdb:2.A.29.16.1, encoded by SLC25A19 or SLC25A21. PMID 11287335, 11327718.
- Acetate [cytosol] + 2-Oxoglutarate [extracellular space] <=> 2-Oxoglutarate [cytosol] + Acetate [extracellular space]. Major Facilitator (Mfs) Tcdb:2.A.1.13.1, encoded by SLC16A1. PMID 12739169.
- H+ [extracellular space] + Acetate [extracellular space] <=> H+ [cytosol] + Acetate [cytosol]. Acetate Reversible Transport via Proton Symport, no gene assigned. PMID 9651205.
- Acetoacetate [cytosol] + Acetate [extracellular space] <=> Acetate [cytosol] + Acetoacetate [extracellular space]. Major Facilitator (Mfs) Tcdb:2.A.1.13.1, encoded by SLC16A1. PMID 12739169.
- 2-Hydroxybutyrate [cytosol] + Acetate [extracellular space] <=> 2-Hydroxybutyrate [extracellular space] + Acetate [cytosol]. Major Facilitator (Mfs) Tcdb:2.A.1.13.1, encoded by SLC16A1. PMID 12739169.
- H+ [extracellular space] + 2-Hydroxybutyrate [extracellular space] <=> H+ [cytosol] + 2-Hydroxybutyrate [cytosol]. 2-Hydroxybutyrate Symport with Proton, encoded by SLC16A3 or SLC16A7 or SLC16A1. PMID 10510291, 11101640, 12739169, 7835905, 8476015, 9425115, 9508842, 9649795, 9786900, 9824713.
- 2-Hydroxybutyrate [extracellular space] + Acetoacetate [cytosol] <=> 2-Hydroxybutyrate [cytosol] + Acetoacetate [extracellular space]. Major Facilitator (Mfs) Tcdb:2.A.1.13.1, encoded by SLC16A1. PMID 12739169.
- 2-Hydroxybutyrate [cytosol] + Pyruvate [extracellular space] <=> Pyruvate [cytosol] + 2-Hydroxybutyrate [extracellular space]. Major Facilitator (Mfs) Tcdb:2.A.1.13.1, encoded by SLC16A1. PMID 12739169.
- 2-Hydroxybutyrate [cytosol] + Formate [extracellular space] <=> 2-Hydroxybutyrate [extracellular space] + Formate [cytosol]. Major Facilitator (Mfs) Tcdb:2.A.1.13.1, encoded by SLC16A1. PMID 12739169.
- 2-Hydroxybutyrate [cytosol] + Propionate [extracellular space] <=> 2-Hydroxybutyrate [extracellular space] + Propionate [cytosol]. Major Facilitator (Mfs) Tcdb:2.A.1.13.1, encoded by SLC16A1. PMID 12739169.
- 2-Hydroxybutyrate [cytosol] + (S)-Lactate [extracellular space] <=> 2-Hydroxybutyrate [extracellular space] + (S)-Lactate [cytosol]. Major Facilitator (Mfs) Tcdb:2.A.1.13.1, encoded by SLC16A1. PMID 12739169.
- 2-Hydroxybutyrate [cytosol] + Butyrate [extracellular space] <=> 2-Hydroxybutyrate [extracellular space] + Butyrate [cytosol]. Major Facilitator (Mfs) Tcdb:2.A.1.13.1, encoded by SLC16A1. PMID 12739169.
- 2-Hydroxybutyrate [cytosol] + All-Trans-Retinoate [extracellular space] <=> 2-Hydroxybutyrate [extracellular space] + All-Trans-Retinoate [cytosol]. Major Facilitator (Mfs) Tcdb:2.A.1.13.1, encoded by SLC16A1. PMID 12739169.
- 2-Hydroxybutyrate [cytosol] + 2-Oxoglutarate [extracellular space] <=> 2-Oxoglutarate [cytosol] + 2-Hydroxybutyrate [extracellular space]. Major Facilitator (Mfs) Tcdb:2.A.1.13.1, encoded by SLC16A1. PMID 12739169.
- 2-Hydroxybutyrate [cytosol] + (R)-3-Hydroxybutyrate [extracellular space] <=> 2-Hydroxybutyrate [extracellular space] + (R)-3-Hydroxybutyrate [cytosol]. Major Facilitator (Mfs) Tcdb:2.A.1.13.1, encoded by SLC16A1. PMID 12739169.
- H+ [extracellular space] + (R)-3-Hydroxybutyrate [extracellular space] <=> H+ [cytosol] + (R)-3-Hydroxybutyrate [cytosol]. (R)-3-Hydroxybutanoate Transport via H+ Symport, no gene assigned. PMID 1408469, 16380372.
- (R)-3-Hydroxybutyrate [cytosol] + Pyruvate [extracellular space] <=> Pyruvate [cytosol] + (R)-3-Hydroxybutyrate [extracellular space]. Major Facilitator (Mfs) Tcdb:2.A.1.13.1, encoded by SLC16A1. PMID 12739169.
- 2-Oxoglutarate [extracellular space] + (R)-3-Hydroxybutyrate [cytosol] <=> 2-Oxoglutarate [cytosol] + (R)-3-Hydroxybutyrate [extracellular space]. Major Facilitator (Mfs) Tcdb:2.A.1.13.1, encoded by SLC16A1. PMID 12739169.
- 2-Oxoglutarate [extracellular space] + Formate [cytosol] <=> 2-Oxoglutarate [cytosol] + Formate [extracellular space]. Major Facilitator (Mfs) Tcdb:2.A.1.13.1, encoded by SLC16A1. PMID 12739169.
- Propionate [cytosol] + 2-Oxoglutarate [extracellular space] <=> 2-Oxoglutarate [cytosol] + Propionate [extracellular space]. Major Facilitator (Mfs) Tcdb:2.A.1.13.1, encoded by SLC16A1. PMID 12739169.
- Acetoacetate [cytosol] + 2-Oxoglutarate [extracellular space] <=> 2-Oxoglutarate [cytosol] + Acetoacetate [extracellular space]. Major Facilitator (Mfs) Tcdb:2.A.1.13.1, encoded by SLC16A1. PMID 12739169.
- Acetoacetate [cytosol] + Pyruvate [extracellular space] <=> Pyruvate [cytosol] + Acetoacetate [extracellular space]. Major Facilitator (Mfs) Tcdb:2.A.1.13.1, encoded by SLC16A1. PMID 12739169.
- Acetoacetate [cytosol] + Formate [extracellular space] <=> Formate [cytosol] + Acetoacetate [extracellular space]. Major Facilitator (Mfs) Tcdb:2.A.1.13.1, encoded by SLC16A1. PMID 12739169.
- Acetoacetate [cytosol] + Propionate [extracellular space] <=> Propionate [cytosol] + Acetoacetate [extracellular space]. Major Facilitator (Mfs) Tcdb:2.A.1.13.1, encoded by SLC16A1. PMID 12739169.
- Acetoacetate [cytosol] + (S)-Lactate [extracellular space] <=> (S)-Lactate [cytosol] + Acetoacetate [extracellular space]. Major Facilitator (Mfs) Tcdb:2.A.1.13.1, encoded by SLC16A1. PMID 12739169.
- Acetoacetate [cytosol] + All-Trans-Retinoate [extracellular space] <=> All-Trans-Retinoate [cytosol] + Acetoacetate [extracellular space]. Major Facilitator (Mfs) Tcdb:2.A.1.13.1, encoded by SLC16A1. PMID 12739169.
- Butyrate [cytosol] + Acetoacetate [extracellular space] <=> Acetoacetate [cytosol] + Butyrate [extracellular space]. Major Facilitator (Mfs) Tcdb:2.A.1.13.1, encoded by SLC16A1. PMID 12739169.
- (R)-3-Hydroxybutyrate [cytosol] + Acetoacetate [extracellular space] <=> Acetoacetate [cytosol] + (R)-3-Hydroxybutyrate [extracellular space]. Major Facilitator (Mfs) Tcdb:2.A.1.13.1, encoded by SLC16A1. PMID 12739169.
- H+ [extracellular space] + Acetoacetate [extracellular space] <=> H+ [cytosol] + Acetoacetate [cytosol]. Acetoacetate Transport via Proton Symport, encoded by SLC16A1 or SLC16A7. PMID 10510291, 11101640, 12739169, 7835905, 8476015, 9425115, 9508842, 9649795, 9786900, 9824713. originally named AACTP NCD
- Acetate [extracellular space] + (R)-3-Hydroxybutyrate [cytosol] <=> Acetate [cytosol] + (R)-3-Hydroxybutyrate [extracellular space]. Major Facilitator (Mfs) Tcdb:2.A.1.13.1, encoded by SLC16A1. PMID 12739169.
- Acetate [cytosol] + Pyruvate [extracellular space] <=> Pyruvate [cytosol] + Acetate [extracellular space]. Major Facilitator (Mfs) Tcdb:2.A.1.13.1, encoded by SLC16A1. PMID 12739169.
- Sodium [extracellular space] + Acetate [extracellular space] => Sodium [cytosol] + Acetate [cytosol]. Active Transport, no gene assigned. PMID 12107270, 12739169, 12829793, 17245649, 18375207, 8476015, 8557697, 9786900.
- Acetate [extracellular space] + Formate [cytosol] <=> Acetate [cytosol] + Formate [extracellular space]. Major Facilitator (Mfs) Tcdb:2.A.1.13.1, encoded by SLC16A1. PMID 12739169.
- Acetate [extracellular space] + Propionate [cytosol] <=> Acetate [cytosol] + Propionate [extracellular space]. Major Facilitator (Mfs) Tcdb:2.A.1.13.1, encoded by SLC16A1. PMID 12739169.
- Acetate [extracellular space] + (S)-Lactate [cytosol] <=> Acetate [cytosol] + (S)-Lactate [extracellular space]. Major Facilitator (Mfs) Tcdb:2.A.1.13.1, encoded by SLC16A1. PMID 12739169.
- Acetate [extracellular space] + Butyrate [cytosol] <=> Acetate [cytosol] + Butyrate [extracellular space]. Major Facilitator (Mfs) Tcdb:2.A.1.13.1, encoded by SLC16A1. PMID 12739169.
- Acetate [extracellular space] + All-Trans-Retinoate [cytosol] <=> Acetate [cytosol] + All-Trans-Retinoate [extracellular space]. Major Facilitator (Mfs) Tcdb:2.A.1.13.1, encoded by SLC16A1. PMID 12739169.
- All-Trans-Retinoate [cytosol] <=> All-Trans-Retinoate [extracellular space]. Retinoic Acid Transport, no gene assigned. PMID 8630327.
- All-Trans-Retinoate [cytosol] + Pyruvate [extracellular space] <=> Pyruvate [cytosol] + All-Trans-Retinoate [extracellular space]. Major Facilitator (Mfs) Tcdb:2.A.1.13.1, encoded by SLC16A1. PMID 12739169.
- Formate [cytosol] + Pyruvate [extracellular space] <=> Pyruvate [cytosol] + Formate [extracellular space]. Major Facilitator (Mfs) Tcdb:2.A.1.13.1, encoded by SLC16A1. PMID 12739169.
- Propionate [cytosol] + Formate [extracellular space] <=> Formate [cytosol] + Propionate [extracellular space]. Major Facilitator (Mfs) Tcdb:2.A.1.13.1, encoded by SLC16A1. PMID 12739169.
- Chloride [extracellular space] + 2 Formate [cytosol] => Chloride [cytosol] + 2 Formate [extracellular space]. Chloride Transport via Formate Antiport, encoded by SLC26A4. PMID 12759755.
- 2 Sodium [extracellular space] + Glycine [extracellular space] + Chloride [extracellular space] <=> 2 Sodium [cytosol] + Glycine [cytosol] + Chloride [cytosol]. Transport of Glycine   via Sodium And Chloride Symport (2:1:1), Reversible, encoded by SLC6A9. PMID 12719981.
- Bicarbonate [extracellular space] + Chloride [cytosol] <=> Bicarbonate [cytosol] + Chloride [extracellular space]. Bicarbonate Transport (Cl-/Hco3- Exchange), encoded by SLC4A2 or SLC4A9 or SLC4A1 or SLC4A3. PMID 11302728, 12027221, 14722772.
- Bicarbonate [cytosol] + 2 Chloride [extracellular space] => Bicarbonate [extracellular space] + 2 Chloride [cytosol]. Chloride Transport via Bicarbonate Antiport (2:1), encoded by SLC26A6. PMID 12759755.
- Ammonium [extracellular space] + Chloride [extracellular space] <=> Ammonium [cytosol] + Chloride [cytosol]. K+-Cl- Symporter (NH4+), encoded by SLC12A4 or SLC12A7 or SLC12A6. PMID 10187864, 10347194, 10600773, 121106695, 12657561, 8663127.
- Potassium [extracellular space] + Chloride [extracellular space] <=> Potassium [cytosol] + Chloride [cytosol]. K+-Cl- Symport, encoded by SLC12A7 or SLC12A5 or SLC12A6 or SLC12A4. PMID 10187864, 10347194, 10600773, 121106695, 12657561, 12739168, 8663127.
- H+ [cytosol] + Bicarbonate [extracellular space] + Sodium [extracellular space] + Chloride [cytosol] <=> H+ [extracellular space] + Bicarbonate [cytosol] + Sodium [cytosol] + Chloride [extracellular space]. Bicarbonate Transport (HCl/ (Hcl/NaHCO3 Exchange), encoded by SLC4A8 or SLC4A10. PMID 14722772.
- Chloride [extracellular space] + 2 Iodide [cytosol] => Chloride [cytosol] + 2 Iodide [extracellular space]. Chloride Transport via Iodide Antiport, encoded by SLC26A4. PMID 12759755.
- Sodium [extracellular space] + Ammonium [extracellular space] + 2 Chloride [extracellular space] <=> Ammonium [cytosol] + Sodium [cytosol] + 2 Chloride [cytosol]. Na+-K+-Cl- Symport (NH4+), encoded by SLC12A1 or SLC12A2. PMID 10617769, 12657561, 12739168, 7629105, 8640224.
- Sodium [extracellular space] + Potassium [extracellular space] + 2 Chloride [extracellular space] <=> Sodium [cytosol] + Potassium [cytosol] + 2 Chloride [cytosol]. Na+-K+-Cl- Symport, encoded by SLC12A1 or SLC12A2. PMID 10617769, 12657561, 12739168, 7629105, 8640224.
- Chloride [cytosol] + 2 Sulfate [extracellular space] => Chloride [extracellular space] + 2 Sulfate [cytosol]. Sulfate Transport via Chloride Antiport (2:1), encoded by SLC26A6. PMID 12759755.
- H2O [cytosol] + 2 Chloride [extracellular space] => H2O [extracellular space] + 2 Chloride [cytosol]. Chloride Transport via Hydroxide Antiport (2:1), encoded by SLC26A6. PMID 12759755.
- 3 Sodium [extracellular space] + Glycine [extracellular space] + Chloride [extracellular space] <=> 3 Sodium [cytosol] + Glycine [cytosol] + Chloride [cytosol]. Glycine Reversible Transport via Sodium And Chloride Symport (3:1:1), encoded by SLC6A5. PMID 12719981.
- 2 Sodium [extracellular space] + Chloride [extracellular space] + N-Carbamoyl-Beta-Alaninate [extracellular space] <=> 2 Sodium [cytosol] + Chloride [cytosol] + N-Carbamoyl-Beta-Alaninate [cytosol]. Transport of 3-Ureidopropionate, no gene assigned.
- H+ [extracellular space] + N-Carbamoyl-Beta-Alaninate [extracellular space] <=> H+ [cytosol] + N-Carbamoyl-Beta-Alaninate [cytosol]. Transport of 3-Ureidopropionate, no gene assigned.
- N-Carbamoyl-Beta-Alaninate [extracellular space] <=> N-Carbamoyl-Beta-Alaninate [cytosol]. Transport of 3-Ureidopropionate, no gene assigned.
- Sodium [extracellular space] + Chloride [extracellular space] + Glycine Betaine [extracellular space] <=> Sodium [cytosol] + Glycine Betaine [cytosol] + Chloride [cytosol]. Betaine Transport by Bgt, encoded by SLC6A12.
- Chloride [cytosol] <=> Chloride [extracellular space]. Chloride Transport by Cftr, encoded by CFTR.
- 2 Chloride [extracellular space] + Oxalate [cytosol] => 2 Chloride [cytosol] + Oxalate [extracellular space]. Chloride Transport via Oxalate Antiport (2:1), encoded by SLC26A6. PMID 12759755.
- Sodium [extracellular space] + 4-Aminobutanoate [extracellular space] + Chloride [extracellular space] <=> Sodium [cytosol] + 4-Aminobutanoate [cytosol] + Chloride [cytosol]. GABA Transport by Bgt, encoded by SLC6A12.
- 2 Sodium [extracellular space] + 4-Aminobutanoate [extracellular space] <=> 2 Sodium [cytosol] + 4-Aminobutanoate [cytosol]. 4-Aminobutyrate Reversible Transport in via Sodium Symport (1:2), encoded by SLC6A1 or SLC6A11 or SLC6A13 or SLC6A12. PMID 12719981.
- H2O [cytosol] + ATP [cytosol] + 4-Aminobutanoate [cytosol] => H+ [cytosol] + ADP [cytosol] + Orthophosphate [cytosol] + 4-Aminobutanoate [extracellular space]. GABA Secretion via Secretory Vesicle (ATP Driven), encoded by SLC32A1. PMID 12750892, 15383652. SAB This reaction represents the ATP driven secretion of glu from the cell.  It leaves out the vesicle because a compartment is not available for that. ATP demand is not known for sure stoichiometrically, but 1:1 H coupling ratio is assumed, which could translate to 3 GABA/ATP.
- H+ [extracellular space] + 4-Aminobutanoate [extracellular space] <=> H+ [cytosol] + 4-Aminobutanoate [cytosol]. Transport of 4-Aminobutyrate  via Proton Symport, Reversible, encoded by SLC36A1. PMID 11390972, 11959859.
- 3 Sodium [extracellular space] + 4-Aminobutanoate [extracellular space] + 2 Chloride [extracellular space] => 3 Sodium [cytosol] + 4-Aminobutanoate [cytosol] + 2 Chloride [cytosol]. HMR 9604, encoded by SLC6A12.
- Chloride [extracellular space] + Malonate [cytosol] <=> Chloride [cytosol] + Malonate [extracellular space]. Malonate Transport, Antiport with Chloride, no gene assigned. PMID 3627105. Competitive inhibition of malonate uptake by eosin and inorganic anions, strongly implies that a common route exists for both inorganic anions and organic dianions, namely the anion-exchange Band 3 protein. 14C-Malonate which is nonmetabolized in the erythrocyte, could be a useful probe for monitoring anion-exchange in reconstituted Band 3 systems.
- Bicarbonate [extracellular space] + Malonate [cytosol] <=> Bicarbonate [cytosol] + Malonate [extracellular space]. Malonate Transport, Antiport with Bicarbonate, no gene assigned. PMID 3627105. Competitive inhibition of malonate uptake by eosin and inorganic anions, strongly implies that a common route exists for both inorganic anions and organic dianions, namely the anion-exchange Band 3 protein. 14C-Malonate which is nonmetabolized in the erythrocyte, could be a useful probe for monitoring anion-exchange in reconstituted Band 3 systems.
- Malonate [cytosol] <=> Malonate [extracellular space]. HMR 7903, no gene assigned.
- 2 Bicarbonate [extracellular space] + Sodium [extracellular space] <=> 2 Bicarbonate [cytosol] + Sodium [cytosol]. Bicarbonate Transport (Na/Hco3 1:2 Symport), encoded by SLC4A5 or SLC4A4. PMID 14722772.
- Bicarbonate [cytosol] + Bis(Beta-Glucosyluronate)Bilirubin [extracellular space] <=> Bicarbonate [extracellular space] + Bis(Beta-Glucosyluronate)Bilirubin [cytosol]. Bilirubin Beta-Diglucuronide Transport via Bicarbonate Antiport, encoded by SLCO1B1. PMID 10358072, 12507753, 9334206.
- H2O [cytosol] + ATP [cytosol] + Bis(Beta-Glucosyluronate)Bilirubin [cytosol] => H+ [cytosol] + ADP [cytosol] + Orthophosphate [cytosol] + Bis(Beta-Glucosyluronate)Bilirubin [extracellular space]. Bilirubin Beta-Diglucuronide Transport Mdr, encoded by ABCC1 or ABCC2 or ABCC3.
- Bicarbonate [cytosol] + Bis(Beta-Glucosyluronate)Bilirubin [extracellular space] + Reduced Glutathione [cytosol] <=> Bicarbonate [extracellular space] + Bis(Beta-Glucosyluronate)Bilirubin [cytosol] + Reduced Glutathione [extracellular space]. Resistance-Nodulation-Cell Division (Rnd) Tcdb:2.A.60.1.5, encoded by SLCO1B1. PMID 11076394, 11076396, 14579113.
- Bis(Beta-Glucosyluronate)Bilirubin [extracellular space] <=> Bis(Beta-Glucosyluronate)Bilirubin [cytosol]. Organic Anion Transporter 5 Utilized Transport, encoded by SLC22A10. PMID 11023036, 12739169, 12856180, 12883891, 1554704, 18021224, 4553030, 793184, 8725559, 8781017.
- Bicarbonate [cytosol] + Cholate [extracellular space] + Reduced Glutathione [cytosol] <=> Bicarbonate [extracellular space] + Cholate [cytosol] + Reduced Glutathione [extracellular space]. Resistance-Nodulation-Cell Division (Rnd) Tcdb:2.A.60.1.14, encoded by SLCO1A2. PMID 11076394, 11076396, 14579113.
- Bicarbonate [cytosol] + Cholate [extracellular space] <=> Bicarbonate [extracellular space] + Cholate [cytosol]. Cholate Transport via Bicarbonate Antiport, encoded by SLCO1A2 or SLCO1B1. PMID 12507753, 9007731, 9334206.
- H2O [cytosol] + ATP [cytosol] + Cholate [cytosol] => H+ [cytosol] + ADP [cytosol] + Orthophosphate [cytosol] + Cholate [extracellular space]. ABC Bile Acid Transporter (EC 2.7.7.15), encoded by ABCC3 or ABCB11. PMID 9738950, 9806540, 9813153. for bile acid secretion into bile NJ
- 2 Sodium [extracellular space] + Cholate [extracellular space] => 2 Sodium [cytosol] + Cholate [cytosol]. Cholate Transport via Sodium Symport, encoded by SLC10A1 or SLC10A2. PMID 12851823, 7592981, 8132774, 9109432. electrogenic uptake NJ
- Bicarbonate [cytosol] + Cholate [extracellular space] + Glutathionyl-Leuc4 [cytosol] => Bicarbonate [extracellular space] + Cholate [cytosol] + Glutathionyl-Leuc4 [extracellular space]. Resistance-Nodulation-Cell Division (Rnd) Tcdb:2.A.60.1.14, encoded by SLCO1A2. PMID 11076394, 11076396, 14579113.
- Bicarbonate [extracellular space] + Histamine [cytosol] + Glutathionyl-Leuc4 [extracellular space] => Bicarbonate [cytosol] + Histamine [extracellular space] + Glutathionyl-Leuc4 [cytosol]. Resistance-Nodulation-Cell Division (Rnd) Tcdb:2.A.60.1.14, encoded by SLCO1A2. PMID 14579113.
- H2O [cytosol] + ATP [cytosol] + Glutathionyl-Leuc4 [cytosol] => H+ [cytosol] + ADP [cytosol] + Orthophosphate [cytosol] + Glutathionyl-Leuc4 [extracellular space]. ATP-Binding Cassette (ABC) Tcdb:3.A.1.208.15 (EC 2.3.1.86), encoded by ABCC5. PMID 16858612.
- Bicarbonate [extracellular space] + Norepinephrine [cytosol] + Glutathionyl-Leuc4 [extracellular space] => Bicarbonate [cytosol] + Norepinephrine [extracellular space] + Glutathionyl-Leuc4 [cytosol]. Resistance-Nodulation-Cell Division (Rnd) Tcdb:2.A.60.1.14, encoded by SLCO1A2. PMID 14579113.
- Bicarbonate [cytosol] + Glycocholate [extracellular space] + Glutathionyl-Leuc4 [cytosol] => Bicarbonate [extracellular space] + Glycocholate [cytosol] + Glutathionyl-Leuc4 [extracellular space]. Resistance-Nodulation-Cell Division (Rnd) Tcdb:2.A.60.1.14, encoded by SLCO1A2. PMID 11076394, 11076396, 14579113.
- Bicarbonate [extracellular space] + Serotonin [cytosol] + Glutathionyl-Leuc4 [extracellular space] => Bicarbonate [cytosol] + Serotonin [extracellular space] + Glutathionyl-Leuc4 [cytosol]. Resistance-Nodulation-Cell Division (Rnd) Tcdb:2.A.60.1.14, encoded by SLCO1A2. PMID 14579113.
- Bicarbonate [cytosol] + Chenodeoxycholate [extracellular space] + Glutathionyl-Leuc4 [cytosol] => Bicarbonate [extracellular space] + Chenodeoxycholate [cytosol] + Glutathionyl-Leuc4 [extracellular space]. Resistance-Nodulation-Cell Division (Rnd) Tcdb:2.A.60.1.14, encoded by SLCO1A2. PMID 11076394, 11076396, 14579113.
- H2O [cytosol] + ATP [cytosol] + Chenodeoxycholate [cytosol] => H+ [cytosol] + ADP [cytosol] + Orthophosphate [cytosol] + Chenodeoxycholate [extracellular space]. ATP-Binding Cassette (ABC) Tcdb:3.A.1.208.2, encoded by ABCC2. PMID 14716480, 15209530, 15297262.
- 2 Sodium [extracellular space] + Chenodeoxycholate [extracellular space] => 2 Sodium [cytosol] + Chenodeoxycholate [cytosol]. Glycoside-Pentoside-Hexuronide (Gph):Cation Symporter Tcdb:2.A.28.1.1, encoded by SLC10A1. PMID 11076396, 11819755, 17404808, 6384004.
- 3'-Phosphoadenylyl Sulfate + Chenodeoxycholate => H+ + Adenosine 3,5-Bismonophosphate + Sulfochenodeoxycholate in the cytosol. Formation of Sulfochenodeoxycholate, encoded by SULT2A1. PMID 19131563, 16949895.
- H2O [cytosol] + ATP [cytosol] + Sulfochenodeoxycholate [cytosol] => H+ [cytosol] + ADP [cytosol] + Orthophosphate [cytosol] + Sulfochenodeoxycholate [extracellular space]. Transport of Bile Acid, Sulfochenodeoxycholate, Active Transport, encoded by ABCC3 or ABCC4 or ABCC2 or ABCG2. PMID 19498215.
- 2 Sodium [extracellular space] + Sulfochenodeoxycholate [extracellular space] => 2 Sodium [cytosol] + Sulfochenodeoxycholate [cytosol]. Glycoside-Pentoside-Hexuronide (Gph):Cation Symporter Tcdb:2.A.28.1.1, encoded by SLC10A1. PMID 11076396, 11819755, 17404808, 6384004.
- Bicarbonate [cytosol] + Sulfochenodeoxycholate [extracellular space] <=> Bicarbonate [extracellular space] + Sulfochenodeoxycholate [cytosol]. Chenodeoxycholic acid 3-sulfate transport via bicarbonate countertransport, encoded by (SLCO1B3) or (SLCO1B1). PMID 19131563. Sulfated bile acids are taken up by OATP family transporters into hepatocytes.
- Bicarbonate [cytosol] + Mono(Glucosyluronic Acid)Bilirubin [extracellular space] <=> Bicarbonate [extracellular space] + Mono(Glucosyluronic Acid)Bilirubin [cytosol]. Bilirubin Monoglucuronide Transport via Bicarbonate Antiport, encoded by SLCO1B1 or SLCO1B3. PMID 10358072, 12507753, 9334206.
- H2O [cytosol] + ATP [cytosol] + Mono(Glucosyluronic Acid)Bilirubin [cytosol] => H+ [cytosol] + ADP [cytosol] + Orthophosphate [cytosol] + Mono(Glucosyluronic Acid)Bilirubin [extracellular space]. Bilirubin Monoglucuronide Transport Mdr, encoded by ABCC1.
- Bicarbonate [cytosol] + Mono(Glucosyluronic Acid)Bilirubin [extracellular space] + Reduced Glutathione [cytosol] <=> Bicarbonate [extracellular space] + Mono(Glucosyluronic Acid)Bilirubin [cytosol] + Reduced Glutathione [extracellular space]. Resistance-Nodulation-Cell Division (Rnd) Tcdb:2.A.60.1.5, encoded by SLCO1B1. PMID 11076394, 11076396, 14579113.
- Mono(Glucosyluronic Acid)Bilirubin [extracellular space] <=> Mono(Glucosyluronic Acid)Bilirubin [cytosol]. Organic Anion Transporter 5 Utilized Transport, encoded by SLC22A10. PMID 11023036, 12739169, 12856180, 12883891, 1554704, 18021224, 4553030, 793184, 8725559, 8781017.
- Bicarbonate [cytosol] + Reduced Glutathione [cytosol] + Glycocholate [extracellular space] <=> Bicarbonate [extracellular space] + Reduced Glutathione [extracellular space] + Glycocholate [cytosol]. Resistance-Nodulation-Cell Division (Rnd) Tcdb:2.A.60.1.14, encoded by SLCO1A2. PMID 11076394, 11076396, 14579113.
- Bicarbonate [cytosol] + Glycocholate [extracellular space] <=> Bicarbonate [extracellular space] + Glycocholate [cytosol]. Glycocholate Transport via Bicarbonate Antiport, encoded by SLCO1A2 or SLCO1B3 or SLCO1B1. PMID 12507753, 9007731, 9334206.
- Glycocholate [extracellular space] <=> Glycocholate [cytosol]. Bile Acid Intracellular Transport, no gene assigned. unknown mechanism, however bile acids need to be secreted out of the cell NJ
- H2O [cytosol] + ATP [cytosol] + Glycocholate [cytosol] => H+ [cytosol] + ADP [cytosol] + Orthophosphate [cytosol] + Glycocholate [extracellular space]. ABC Bile Acid Transporter, encoded by ABCC3 or ABCB11 or ABCC11. PMID 9738950, 9806540, 9813153. for bile acid secretion into bile NJ
- 2 Sodium [extracellular space] + Glycocholate [extracellular space] => 2 Sodium [cytosol] + Glycocholate [cytosol]. Glycocholate Transport via Sodium Symport, encoded by SLC10A1 or SLC10A2. PMID 12851823, 7592981, 8132774, 9109432. electrogenic uptake NJ
- Sodium [extracellular space] + Glycocholate [extracellular space] => Sodium [cytosol] + Glycocholate [cytosol]. Glycoside-Pentoside-Hexuronide (Gph):Cation Symporter Tcdb:2.A.28.1.1, encoded by SLC10A1. PMID 15297262.
- Bicarbonate [cytosol] + Glycocholate [extracellular space] + 1-(S-Glutathionyl)-2,4-Dinitrobenzene [cytosol] => Bicarbonate [extracellular space] + Glycocholate [cytosol] + 1-(S-Glutathionyl)-2,4-Dinitrobenzene [extracellular space]. Resistance-Nodulation-Cell Division (Rnd) Tcdb:2.A.60.1.14, encoded by SLCO1A2. PMID 11076394, 11076396, 14579113.
- Bicarbonate [extracellular space] + Histamine [cytosol] + 1-(S-Glutathionyl)-2,4-Dinitrobenzene [extracellular space] => Bicarbonate [cytosol] + Histamine [extracellular space] + 1-(S-Glutathionyl)-2,4-Dinitrobenzene [cytosol]. Resistance-Nodulation-Cell Division (Rnd) Tcdb:2.A.60.1.14, encoded by SLCO1A2. PMID 14579113.
- H2O [cytosol] + ATP [cytosol] + 1-(S-Glutathionyl)-2,4-Dinitrobenzene [cytosol] => H+ [cytosol] + ADP [cytosol] + Orthophosphate [cytosol] + 1-(S-Glutathionyl)-2,4-Dinitrobenzene [extracellular space]. ATP-Binding Cassette (ABC) Tcdb:3.A.1.208.15 (EC 2.3.1.86), encoded by ABCC5. PMID 16858612.
- Bicarbonate [extracellular space] + Norepinephrine [cytosol] + 1-(S-Glutathionyl)-2,4-Dinitrobenzene [extracellular space] => Bicarbonate [cytosol] + Norepinephrine [extracellular space] + 1-(S-Glutathionyl)-2,4-Dinitrobenzene [cytosol]. Resistance-Nodulation-Cell Division (Rnd) Tcdb:2.A.60.1.14, encoded by SLCO1A2. PMID 14579113.
- Bicarbonate [cytosol] + Cholate [extracellular space] + 1-(S-Glutathionyl)-2,4-Dinitrobenzene [cytosol] => Bicarbonate [extracellular space] + Cholate [cytosol] + 1-(S-Glutathionyl)-2,4-Dinitrobenzene [extracellular space]. Resistance-Nodulation-Cell Division (Rnd) Tcdb:2.A.60.1.14, encoded by SLCO1A2. PMID 11076394, 11076396, 14579113.
- Bicarbonate [extracellular space] + Serotonin [cytosol] + 1-(S-Glutathionyl)-2,4-Dinitrobenzene [extracellular space] => Bicarbonate [cytosol] + Serotonin [extracellular space] + 1-(S-Glutathionyl)-2,4-Dinitrobenzene [cytosol]. Resistance-Nodulation-Cell Division (Rnd) Tcdb:2.A.60.1.14, encoded by SLCO1A2. PMID 14579113.
- Bicarbonate [cytosol] + Chenodeoxycholate [extracellular space] + 1-(S-Glutathionyl)-2,4-Dinitrobenzene [cytosol] => Bicarbonate [extracellular space] + Chenodeoxycholate [cytosol] + 1-(S-Glutathionyl)-2,4-Dinitrobenzene [extracellular space]. Resistance-Nodulation-Cell Division (Rnd) Tcdb:2.A.60.1.14, encoded by SLCO1A2. PMID 11076394, 11076396, 14579113.
- Bicarbonate [extracellular space] + Acetylcholine [cytosol] + 1-(S-Glutathionyl)-2,4-Dinitrobenzene [extracellular space] => Bicarbonate [cytosol] + Acetylcholine [extracellular space] + 1-(S-Glutathionyl)-2,4-Dinitrobenzene [cytosol]. Resistance-Nodulation-Cell Division (Rnd) Tcdb:2.A.60.1.14, encoded by SLCO1A2. PMID 14579113.
- Bicarbonate [cytosol] + Taurocholic acid [extracellular space] + 1-(S-Glutathionyl)-2,4-Dinitrobenzene [cytosol] => Bicarbonate [extracellular space] + Taurocholic acid [cytosol] + 1-(S-Glutathionyl)-2,4-Dinitrobenzene [extracellular space]. Resistance-Nodulation-Cell Division (Rnd) Tcdb:2.A.60.1.14, encoded by SLCO1A2. PMID 11076394, 11076396, 14579113.
- Bicarbonate [extracellular space] + Dopamine [cytosol] + 1-(S-Glutathionyl)-2,4-Dinitrobenzene [extracellular space] => Bicarbonate [cytosol] + Dopamine [extracellular space] + 1-(S-Glutathionyl)-2,4-Dinitrobenzene [cytosol]. Resistance-Nodulation-Cell Division (Rnd) Tcdb:2.A.60.1.14, encoded by SLCO1A2. PMID 14579113.
- Bicarbonate [cytosol] + Taurochenodeoxycholate [extracellular space] + 1-(S-Glutathionyl)-2,4-Dinitrobenzene [cytosol] => Bicarbonate [extracellular space] + Taurochenodeoxycholate [cytosol] + 1-(S-Glutathionyl)-2,4-Dinitrobenzene [extracellular space]. Resistance-Nodulation-Cell Division (Rnd) Tcdb:2.A.60.1.14, encoded by SLCO1A2. PMID 11076394, 11076396, 14579113.
- Bicarbonate [cytosol] + Bilirubin [extracellular space] <=> Bicarbonate [extracellular space] + Bilirubin [cytosol]. Bilirubin Transport via Bicarbonate Antiport, encoded by SLCO1B1. PMID 10358072, 12507753, 9334206.
- Bicarbonate [cytosol] + Bilirubin [extracellular space] + Reduced Glutathione [cytosol] <=> Bicarbonate [extracellular space] + Bilirubin [cytosol] + Reduced Glutathione [extracellular space]. Resistance-Nodulation-Cell Division (Rnd) Tcdb:2.A.60.1.14, encoded by SLCO1A2. PMID 11076394, 11076396, 14579113.
- Bicarbonate [cytosol] + Reduced Glutathione [cytosol] + Taurocholic acid [extracellular space] <=> Bicarbonate [extracellular space] + Reduced Glutathione [extracellular space] + Taurocholic acid [cytosol]. Resistance-Nodulation-Cell Division (Rnd) Tcdb:2.A.60.1.14, encoded by SLCO1A2. PMID 11076394, 11076396, 14579113.
- Bicarbonate [cytosol] + Reduced Glutathione [cytosol] + Taurochenodeoxycholate [extracellular space] <=> Bicarbonate [extracellular space] + Reduced Glutathione [extracellular space] + Taurochenodeoxycholate [cytosol]. Resistance-Nodulation-Cell Division (Rnd) Tcdb:2.A.60.1.14, encoded by SLCO1A2. PMID 11076394, 11076396, 14579113.
- Bicarbonate [cytosol] + Reduced Glutathione [cytosol] + Lithocholate [extracellular space] <=> Bicarbonate [extracellular space] + Reduced Glutathione [extracellular space] + Lithocholate [cytosol]. Resistance-Nodulation-Cell Division (Rnd) Tcdb:2.A.60.1.14, encoded by SLCO1A2. PMID 11076394, 11076396, 14579113.
- H2O [cytosol] + ATP [cytosol] + Lithocholate [cytosol] => H+ [cytosol] + ADP [cytosol] + Orthophosphate [cytosol] + Lithocholate [extracellular space]. Transport of Lithocholate, Active Transport (EC 6.3.2.11), encoded by ABCB11 or ABCC3 or ABCC11. PMID 19498215.
- Bicarbonate [cytosol] + Glutathionyl-Leuc4 [cytosol] + Lithocholate [extracellular space] => Bicarbonate [extracellular space] + Glutathionyl-Leuc4 [extracellular space] + Lithocholate [cytosol]. Resistance-Nodulation-Cell Division (Rnd) Tcdb:2.A.60.1.14, encoded by SLCO1A2. PMID 11076394, 11076396, 14579113.
- Sodium [cytosol] + Lithocholate [cytosol] <=> Sodium [extracellular space] + Lithocholate [extracellular space]. Transport of Lithocholate, Sodium Symport, encoded by SLC10A1. PMID 19498215.

Subsystem: Transport, extracellular